AGORA2 Bacillus atrophaeus DJHJ8: Beta-alanine metabolism
Organism: Bacillus atrophaeus DJHJ8
4 reactions and 5 genes.

1. Aminobutyraldehyde Dehydrogenase (ABUTD), EC 1.2.1.-, 1.2.1.19, 1.2.1.3
   4-Aminobutanal + H2O + NAD+ => 4-Aminobutanoate + 2 H+ + NADH  (cytosol)
   Genes: Bacillus_atrophaeus_DJHJ8__.RAST.CDS.3998 or Bacillus_atrophaeus_DJHJ8__.RAST.CDS.2545 or Bacillus_atrophaeus_DJHJ8__.RAST.CDS.2329 or Bacillus_atrophaeus_DJHJ8__.RAST.CDS.2729

2. 4-Aminobutyraldehyde:nad[c]+ oxidoreductase (ABUTR), EC 1.2.1.3
   4-Aminobutanal + H2O + NADP+ <=> 4-Aminobutanoate + 2 H+ + NADPH  (cytosol)
   Genes: Bacillus_atrophaeus_DJHJ8__.RAST.CDS.2545 or Bacillus_atrophaeus_DJHJ8__.RAST.CDS.2329 or Bacillus_atrophaeus_DJHJ8__.RAST.CDS.3998 or Bacillus_atrophaeus_DJHJ8__.RAST.CDS.2729

3. Aspartate 1-Decarboxylase (ASP1DC), EC 4.1.1.11, 4.1.1.15
   L-aspartate + H+ => beta-alanine + CO2  (cytosol)
   Genes: Bacillus_atrophaeus_DJHJ8__.RAST.CDS.2893

4. Beta-Aminopropion Aldehyde:NAD+ Oxidoreductase (BAMPPALDOX)
   beta-Aminopropion aldehyde + H2O + NAD+ => beta-alanine + 2 H+ + NADH  (cytosol)
   Genes: Bacillus_atrophaeus_DJHJ8__.RAST.CDS.2329 or Bacillus_atrophaeus_DJHJ8__.RAST.CDS.2545 or Bacillus_atrophaeus_DJHJ8__.RAST.CDS.3998 or Bacillus_atrophaeus_DJHJ8__.RAST.CDS.2729

Genes: Bacillus_atrophaeus_DJHJ8__.RAST.CDS.3998, Bacillus_atrophaeus_DJHJ8__.RAST.CDS.2545, Bacillus_atrophaeus_DJHJ8__.RAST.CDS.2329, Bacillus_atrophaeus_DJHJ8__.RAST.CDS.2729, Bacillus_atrophaeus_DJHJ8__.RAST.CDS.2893